Valine, leucine and isoleucine biosynthesis in an organism or community that the file does not name
Subsystem of rk_A_aegypti (natJimenez/eukaryo_methods), a genome-scale metabolic model of an organism or community that the file does not name. It holds 3 reactions and 2 genes.
The model file names no subsystems; reactions are grouped by the subsystem or pathway that their identifiers have in BiGG, VMH, KEGG or MetaCyc, so a group may be only a fragment of its pathway.

reaction | equation | compartment | EC | gene rule | PMID
pyruvate:pyruvate acetaldehydetransferase (decarboxylating); | CO2 + (S)-2-Acetolactate <-> 2 Pyruvate | system | 2.2.1.6 | XP_001660326.1 or XP_021712412.1 | -
pyruvate:2-oxobutanoate acetaldehydetransferase (decarboxylating) | Pyruvate + 2-Oxobutanoate <-> CO2 + (S)-2-Aceto-2-hydroxybutanoate | system | 2.2.1.6 | XP_001660326.1 or XP_021712412.1 | -
MNXR102180 | CO2 + 4-Methyl-2-oxopentanoate <-> (2S)-2-Isopropyl-3-oxosuccinate | system | 1.1.1.85 | - | -

Genes: XP_001660326.1, XP_021712412.1